Path2Models BMID000000141773: Styrene degradation
Organism: Leifsonia xyli subsp. xyli (strain CTCB07)
2 reactions and 1 gene.
The model assigns no subsystems; reactions are grouped by the KEGG pathway of their KEGG reaction, so a group may be only a fragment of its pathway. Arrows are two-way because the pipeline did not curate directions.

1. 2-phenylacetamide amidohydrolase, EC 3.5.1.4
   H(+) + H2O + 2-phenylacetamide ⇌ H(+) + NH4(+) + phenylacetate  (intracellular)
   Genes: Lxx21950

2. R05551, EC 3.5.1.4, 3.5.1.49
   H2O + acrylamide ⇌ acrylate + NH4(+)  (intracellular)
   Genes: Lxx21950